Beta oxidation of di-unsaturated fatty acids (n-6) (peroxisomal) in Homo sapiens
Subsystem of Generic genome-scale metabolic model of Homo sapiens (QuantitativeBiology/ai-hackathon-humangem), a genome-scale metabolic model of Homo sapiens. It holds 18 reactions and 10 genes.

reaction | equation | compartment | EC | gene rule | PMID
MAR02804: long-chain-acyl-CoA dehydrogenase (linoleoyl-CoA) | FAD + linoleoyl-CoA <-> FADH2 + trans,cis,cis-2,9,12-octadecatrienoyl-CoA | peroxisome | 1.3.8.8, 1.3.3.6 | ACOX3 or ACOX1 | 10407780, 11356167, 8973539
MAR03302: enoyl-CoA hydratase (trans,cis,cis-2,9,12-octadecatrienoyl-CoA) | H2O + trans,cis,cis-2,9,12-octadecatrienoyl-CoA -> (3S)-3-hydroxylinoleoyl-CoA | peroxisome | 4.2.1.17 | HADHA and EHHADH and ECI1 and ECI2 | 9920399, 10407780, 7923814, 9568246
MAR03304: 3-hydroxyacyl-CoA dehydrogenase ((3S)-3-hydroxylinoleoyl-CoA) | (3S)-3-hydroxylinoleoyl-CoA + NAD+ -> 3-oxolinoleoyl-CoA + H+ + NADH | peroxisome | 1.1.1.35, 1.1.1.211 | ACAA1 and EHHADH and HSD17B4 | 7846063
MAR03305: acetyl-CoA C-acyltransferase (3-oxolinoleoyl-CoA) | 3-oxolinoleoyl-CoA + CoA -> acetyl-CoA + cis,cis-palmito-7,10-dienoyl-CoA | peroxisome | 2.3.1.16 | ACAA1 and MYO5B | 10407780, 9920399, 7923814, 9568246
MAR02808: long-chain-acyl-CoA dehydrogenase (cis,cis-palmito-7,10-dienoyl-CoA) | cis,cis-palmito-7,10-dienoyl-CoA + FAD <-> FADH2 + trans,cis,cis-2,7,10-hexadecatrienoyl-CoA | peroxisome | 1.3.8.8, 1.3.3.6 | ACOX3 or ACOX1 | 10407780, 11356167, 8973539
MAR03307: enoyl-CoA hydratase (trans,cis,cis-2,7,10-hexadecatrienoyl-CoA) | H2O + trans,cis,cis-2,7,10-hexadecatrienoyl-CoA -> (3S)-3-hydroxy-cis,cis-palmito-7,10-dienoyl-CoA | peroxisome | 4.2.1.17 | HADHA and EHHADH and ECI1 and ECI2 | 9920399, 9568246, 7923814, 10407780, 7775433, 10407780
MAR03309: 3-hydroxyacyl-CoA dehydrogenase | (3S)-3-hydroxy-cis,cis-palmito-7,10-dienoyl-CoA + NAD+ -> 3-oxo-cis,cis-7,10-hexadecadienoyl-CoA + H+ + NADH | peroxisome | 1.1.1.35, 1.1.1.211 | ACAA1 and EHHADH and HSD17B4 | 10407780, 7775433
MAR03310: acetyl-CoA C-acyltransferase (3-oxo-cis,cis-7,10-hexadecadienoyl-CoA) | 3-oxo-cis,cis-7,10-hexadecadienoyl-CoA + CoA -> acetyl-CoA + (5Z,8Z)-tetradecadienoyl-CoA | peroxisome | 2.3.1.16 | ACAA1 and MYO5B | 10407780, 9568246, 7923814, 9920399, 7775433, 10407780
MAR02810: long-chain-acyl-CoA dehydrogenase (cis,cis-myristo-5,8-dienoyl-CoA) | (5Z,8Z)-tetradecadienoyl-CoA + FAD <-> FADH2 + trans-2-cis,cis-5,8-tetradecatrienoyl-CoA | peroxisome | 1.3.8.8, 1.3.3.6 | ACOX3 or ACOX1 | 10407780, 11356167, 8973539
MAR03312: enoyl-CoA hydratase (trans-2-cis,cis-5,8-tetradecatrienoyl-CoA) | H2O + trans-2-cis,cis-5,8-tetradecatrienoyl-CoA -> 3(S)-hydroxy-(5Z,8Z)-tetradecadienoyl-CoA | peroxisome | 4.2.1.17 | HADHA and EHHADH and ECI1 and ECI2 | 9920399, 10407780, 7923814, 9568246
MAR03314: 3-hydroxyacyl-CoA dehydrogenase (3(S)-hydroxy-(5Z,8Z)-tetradecadienoyl-CoA) | 3(S)-hydroxy-(5Z,8Z)-tetradecadienoyl-CoA + NAD+ -> 3-oxo-cis,cis-5,8-tetradecadienoyl-CoA + H+ + NADH | peroxisome | 1.1.1.35, 1.1.1.211 | ACAA1 and EHHADH and HSD17B4 | 11451959
MAR03315: acetyl-CoA C-acyltransferase (3-oxo-cis,cis-5,8-tetradecadienoyl-CoA) | 3-oxo-cis,cis-5,8-tetradecadienoyl-CoA + CoA -> acetyl-CoA + cis,cis-3,6-dodecadienoyl-CoA | peroxisome | 2.3.1.16 | ACAA1 or SCP2 | 10407780, 9920399, 7923814, 9568246
MAR03316: cis,cis-3,6-Dodecadienoyl-CoA delta3-cis-delta2-trans-isomerase | cis,cis-3,6-dodecadienoyl-CoA -> trans,cis-lauro-2,6-dienoyl-CoA | peroxisome | 5.3.3.8 | HADHA and EHHADH and ECI1 and ECI2 | 10407780
MAR03317: enoyl-CoA hydratase (trans,cis-lauro-2,6-dienoyl-CoA) | H2O + trans,cis-lauro-2,6-dienoyl-CoA -> (3S)-3-hydroxydodec-cis-6-enoyl-CoA | peroxisome | 4.2.1.17 | HADHA and EHHADH and ECI1 and ECI2 | 9920399, 10407780, 7923814, 9568246
MAR03319: 3-hydroxyacyl-CoA dehydrogenase ((3S)-3-hydroxydodec-cis-6-enoyl-CoA) | (3S)-3-hydroxydodec-cis-6-enoyl-CoA + NAD+ -> 3-oxolaur-6-cis-enoyl-CoA + H+ + NADH | peroxisome | 1.1.1.35, 1.1.1.211 | ACAA1 and EHHADH and HSD17B4 | -
MAR03320: acetyl-CoA C-acyltransferase (3-oxolaur-6-cis-enoyl-CoA) | 3-oxolaur-6-cis-enoyl-CoA + CoA -> 4-cis-decenoyl-CoA + acetyl-CoA | peroxisome | 2.3.1.16 | ACAA1 and MYO5B | 7923814, 9920399, 10407780, 9568246
MAR03321: acyl-CoA oxidase (4-cis-decenoyl-CoA) | 4-cis-decenoyl-CoA -> 2 H+ + 2-trans-4-cis-decadienoyl-CoA | peroxisome | 1.3.3.6 | ACOX3 or ACOX1 | 8973539, 10407780, 11356167
MAR03323: Delta(3)-Delta(2)-enoyl-CoA isomerase ((2E)-decenoyl-CoA) | (2E)-decenoyl-CoA <-> trans-3-decenoyl-CoA | peroxisome | 5.3.3.8 | HADHA and EHHADH and ECI1 and ECI2 | -